Fatty acid metabolism - Pseudoalteromonas sp. Bsw20308
KEGG pathway pbw01212
Organism: Pseudoalteromonas sp. Bsw20308 (Prokaryotes > Bacteria > other Gammaproteobacteria > Pseudoalteromonas)
Genes are placed on KEGG's reference pathway by orthology. The organism may not use every step.
Class: Pathway map

[Fatty acid biosynthesis, elongation (module M00083, complete in this genome)]
1. Acetyl-[acyl-carrier protein] + Malonyl-[acyl-carrier protein] => Acetoacetyl-[acp]. Acetyl-[acyl-carrier protein] + Malonyl-[acyl-carrier protein] <=> Acetoacetyl-[acp] + CO2 + Acyl-carrier protein (R04355, EC 2.3.1.179, 2.3.1.41). Catalysed by 3-oxoacyl-[acyl-carrier-protein] synthase I: D172_005715, D172_019365; 3-oxoacyl-[acyl-carrier-protein] synthase II: D172_007050, D172_019380.
2. Acetoacetyl-[acp] => (3R)-3-Hydroxybutanoyl-[acyl-carrier protein]. (3R)-3-Hydroxybutanoyl-[acyl-carrier protein] + NADP+ <=> Acetoacetyl-[acp] + NADPH + H+ (R04533, EC 1.1.1.100). Catalysed by 3-oxoacyl-[acyl-carrier protein] reductase: fabG (D172_007040), fabG (D172_008990), fabG (D172_019375).
3. (3R)-3-Hydroxybutanoyl-[acyl-carrier protein] => But-2-enoyl-[acyl-carrier protein]. (3R)-3-Hydroxybutanoyl-[acyl-carrier protein] <=> But-2-enoyl-[acyl-carrier protein] + H2O (R04428, EC 4.2.1.59). Catalysed by 3-hydroxyacyl-[acyl-carrier protein] dehydratase / trans-2-decenoyl-[acyl-carrier protein] isomerase: D172_008845; 3-hydroxyacyl-[acyl-carrier-protein] dehydratase: D172_012620.
4. But-2-enoyl-[acyl-carrier protein] => Butyryl-[acp]. Butyryl-[acp] + NAD+ <=> But-2-enoyl-[acyl-carrier protein] + NADH + H+ (R04429, EC 1.3.1.9). Catalysed by enoyl-[acyl-carrier protein] reductase / trans-2-enoyl-CoA reductase (NAD+): D172_004900.
5. Butyryl-[acp] + Malonyl-[acyl-carrier protein] => 3-Oxohexanoyl-[acp]. Butyryl-[acp] + Malonyl-[acyl-carrier protein] <=> 3-Oxohexanoyl-[acp] + CO2 + Acyl-carrier protein (R04952, EC 2.3.1.179, 2.3.1.41). Catalysed by 3-oxoacyl-[acyl-carrier-protein] synthase I: D172_005715, D172_019365; 3-oxoacyl-[acyl-carrier-protein] synthase II: D172_007050, D172_019380.
6. 3-Oxohexanoyl-[acp] => (3R)-3-Hydroxyhexanoyl-[acyl-carrier protein]. (3R)-3-Hydroxyhexanoyl-[acyl-carrier protein] + NADP+ <=> 3-Oxohexanoyl-[acp] + NADPH + H+ (R04953, EC 1.1.1.100). Catalysed by 3-oxoacyl-[acyl-carrier protein] reductase: fabG.
7. (3R)-3-Hydroxyhexanoyl-[acyl-carrier protein] => trans-Hex-2-enoyl-[acp]. (3R)-3-Hydroxyhexanoyl-[acyl-carrier protein] <=> trans-Hex-2-enoyl-[acp] + H2O (R04954, EC 4.2.1.59). Catalysed by 3-hydroxyacyl-[acyl-carrier protein] dehydratase / trans-2-decenoyl-[acyl-carrier protein] isomerase: D172_008845; 3-hydroxyacyl-[acyl-carrier-protein] dehydratase: D172_012620.
8. trans-Hex-2-enoyl-[acp] => Hexanoyl-[acp]. Hexanoyl-[acp] + NAD+ <=> trans-Hex-2-enoyl-[acp] + NADH + H+ (R04955, EC 1.3.1.9). Catalysed by enoyl-[acyl-carrier protein] reductase / trans-2-enoyl-CoA reductase (NAD+): D172_004900.
9. Hexanoyl-[acp] + Malonyl-[acyl-carrier protein] => 3-Oxooctanoyl-[acp]. Hexanoyl-[acp] + Malonyl-[acyl-carrier protein] <=> 3-Oxooctanoyl-[acp] + CO2 + Acyl-carrier protein (R04957, EC 2.3.1.179, 2.3.1.41). Catalysed by 3-oxoacyl-[acyl-carrier-protein] synthase I: D172_005715, D172_019365; 3-oxoacyl-[acyl-carrier-protein] synthase II: D172_007050, D172_019380.
10. 3-Oxooctanoyl-[acp] => (3R)-3-Hydroxyoctanoyl-[acyl-carrier protein]. (3R)-3-Hydroxyoctanoyl-[acyl-carrier protein] + NADP+ <=> 3-Oxooctanoyl-[acp] + NADPH + H+ (R04536, EC 1.1.1.100). Catalysed by 3-oxoacyl-[acyl-carrier protein] reductase: fabG.
11. (3R)-3-Hydroxyoctanoyl-[acyl-carrier protein] => trans-Oct-2-enoyl-[acp]. (3R)-3-Hydroxyoctanoyl-[acyl-carrier protein] <=> trans-Oct-2-enoyl-[acp] + H2O (R04537, EC 4.2.1.59). Catalysed by 3-hydroxyacyl-[acyl-carrier protein] dehydratase / trans-2-decenoyl-[acyl-carrier protein] isomerase: D172_008845; 3-hydroxyacyl-[acyl-carrier-protein] dehydratase: D172_012620.
12. trans-Oct-2-enoyl-[acp] => Octanoyl-[acp]. Octanoyl-[acp] + NAD+ <=> trans-Oct-2-enoyl-[acp] + NADH + H+ (R04958, EC 1.3.1.9). Catalysed by enoyl-[acyl-carrier protein] reductase / trans-2-enoyl-CoA reductase (NAD+): D172_004900.
13. Octanoyl-[acp] + Malonyl-[acyl-carrier protein] => 3-Oxodecanoyl-[acp]. Octanoyl-[acp] + Malonyl-[acyl-carrier protein] <=> 3-Oxodecanoyl-[acp] + CO2 + Acyl-carrier protein (R04960, EC 2.3.1.179, 2.3.1.41). Catalysed by 3-oxoacyl-[acyl-carrier-protein] synthase I: D172_005715, D172_019365; 3-oxoacyl-[acyl-carrier-protein] synthase II: D172_007050, D172_019380.
14. 3-Oxodecanoyl-[acp] => (3R)-3-Hydroxydecanoyl-[acyl-carrier protein]. (3R)-3-Hydroxydecanoyl-[acyl-carrier protein] + NADP+ <=> 3-Oxodecanoyl-[acp] + NADPH (R04534, EC 1.1.1.100). Catalysed by 3-oxoacyl-[acyl-carrier protein] reductase: fabG.
15. (3R)-3-Hydroxydecanoyl-[acyl-carrier protein] => trans-Dec-2-enoyl-[acp]. (3R)-3-Hydroxydecanoyl-[acyl-carrier protein] <=> trans-Dec-2-enoyl-[acp] + H2O (R04535, EC 4.2.1.59). Catalysed by 3-hydroxyacyl-[acyl-carrier protein] dehydratase / trans-2-decenoyl-[acyl-carrier protein] isomerase: D172_008845; 3-hydroxyacyl-[acyl-carrier-protein] dehydratase: D172_012620.
16. trans-Dec-2-enoyl-[acp] => Decanoyl-[acp]. Decanoyl-[acp] + NAD+ <=> trans-Dec-2-enoyl-[acp] + NADH + H+ (R04961, EC 1.3.1.9). Catalysed by enoyl-[acyl-carrier protein] reductase / trans-2-enoyl-CoA reductase (NAD+): D172_004900.
17. Decanoyl-[acp] + Malonyl-[acyl-carrier protein] => 3-Oxododecanoyl-[acp]. Decanoyl-[acp] + Malonyl-[acyl-carrier protein] <=> 3-Oxododecanoyl-[acp] + CO2 + Acyl-carrier protein (R04963, EC 2.3.1.179, 2.3.1.41). Catalysed by 3-oxoacyl-[acyl-carrier-protein] synthase I: D172_005715, D172_019365; 3-oxoacyl-[acyl-carrier-protein] synthase II: D172_007050, D172_019380.
18. 3-Oxododecanoyl-[acp] => (3R)-3-Hydroxydodecanoyl-[acyl-carrier protein]. (3R)-3-Hydroxydodecanoyl-[acyl-carrier protein] + NADP+ <=> 3-Oxododecanoyl-[acp] + NADPH + H+ (R04964, EC 1.1.1.100). Catalysed by 3-oxoacyl-[acyl-carrier protein] reductase: fabG.
19. (3R)-3-Hydroxydodecanoyl-[acyl-carrier protein] => trans-Dodec-2-enoyl-[acp]. (3R)-3-Hydroxydodecanoyl-[acyl-carrier protein] <=> trans-Dodec-2-enoyl-[acp] + H2O (R04965, EC 4.2.1.59). Catalysed by 3-hydroxyacyl-[acyl-carrier protein] dehydratase / trans-2-decenoyl-[acyl-carrier protein] isomerase: D172_008845; 3-hydroxyacyl-[acyl-carrier-protein] dehydratase: D172_012620.
20. trans-Dodec-2-enoyl-[acp] => Dodecanoyl-[acyl-carrier protein]. Dodecanoyl-[acyl-carrier protein] + NAD+ <=> trans-Dodec-2-enoyl-[acp] + NADH + H+ (R04724, EC 1.3.1.9). Catalysed by enoyl-[acyl-carrier protein] reductase / trans-2-enoyl-CoA reductase (NAD+): D172_004900.
21. Dodecanoyl-[acyl-carrier protein] + Malonyl-[acyl-carrier protein] => 3-Oxotetradecanoyl-[acp]. Dodecanoyl-[acyl-carrier protein] + Malonyl-[acyl-carrier protein] <=> 3-Oxotetradecanoyl-[acp] + CO2 + Acyl-carrier protein (R04726, EC 2.3.1.179, 2.3.1.41). Catalysed by 3-oxoacyl-[acyl-carrier-protein] synthase I: D172_005715, D172_019365; 3-oxoacyl-[acyl-carrier-protein] synthase II: D172_007050, D172_019380.
22. 3-Oxotetradecanoyl-[acp] => (3R)-3-Hydroxytetradecanoyl-[acyl-carrier protein]. (3R)-3-Hydroxytetradecanoyl-[acyl-carrier protein] + NADP+ <=> 3-Oxotetradecanoyl-[acp] + NADPH + H+ (R04566, EC 1.1.1.100). Catalysed by 3-oxoacyl-[acyl-carrier protein] reductase: fabG.
23. (3R)-3-Hydroxytetradecanoyl-[acyl-carrier protein] => trans-Tetradec-2-enoyl-[acp]. (3R)-3-Hydroxytetradecanoyl-[acyl-carrier protein] <=> trans-Tetradec-2-enoyl-[acp] + H2O (R04568, EC 4.2.1.59). Catalysed by 3-hydroxyacyl-[acyl-carrier protein] dehydratase / trans-2-decenoyl-[acyl-carrier protein] isomerase: D172_008845; 3-hydroxyacyl-[acyl-carrier-protein] dehydratase: D172_012620.
24. trans-Tetradec-2-enoyl-[acp] => Tetradecanoyl-[acp]. Tetradecanoyl-[acp] + NAD+ <=> trans-Tetradec-2-enoyl-[acp] + NADH + H+ (R04966, EC 1.3.1.9). Catalysed by enoyl-[acyl-carrier protein] reductase / trans-2-enoyl-CoA reductase (NAD+): D172_004900.
25. Tetradecanoyl-[acp] + Malonyl-[acyl-carrier protein] => 3-Oxohexadecanoyl-[acp]. Tetradecanoyl-[acp] + Malonyl-[acyl-carrier protein] <=> 3-Oxohexadecanoyl-[acp] + CO2 + Acyl-carrier protein (R04968, EC 2.3.1.179, 2.3.1.41). Catalysed by 3-oxoacyl-[acyl-carrier-protein] synthase I: D172_005715, D172_019365; 3-oxoacyl-[acyl-carrier-protein] synthase II: D172_007050, D172_019380.
26. 3-Oxohexadecanoyl-[acp] => (3R)-3-Hydroxypalmitoyl-[acyl-carrier protein]. (3R)-3-Hydroxypalmitoyl-[acyl-carrier protein] + NADP+ <=> 3-Oxohexadecanoyl-[acp] + NADPH + H+ (R04543, EC 1.1.1.100). Catalysed by 3-oxoacyl-[acyl-carrier protein] reductase: fabG.
27. (3R)-3-Hydroxypalmitoyl-[acyl-carrier protein] => trans-Hexadec-2-enoyl-[acp]. (3R)-3-Hydroxypalmitoyl-[acyl-carrier protein] <=> trans-Hexadec-2-enoyl-[acp] + H2O (R04544, EC 4.2.1.59). Catalysed by 3-hydroxyacyl-[acyl-carrier protein] dehydratase / trans-2-decenoyl-[acyl-carrier protein] isomerase: D172_008845; 3-hydroxyacyl-[acyl-carrier-protein] dehydratase: D172_012620.
28. trans-Hexadec-2-enoyl-[acp] => Hexadecanoyl-[acp]. Hexadecanoyl-[acp] + NAD+ <=> trans-Hexadec-2-enoyl-[acp] + NADH + H+ (R04969, EC 1.3.1.9). Catalysed by enoyl-[acyl-carrier protein] reductase / trans-2-enoyl-CoA reductase (NAD+): D172_004900.

[beta-Oxidation (module M00087, complete in this genome)]
1. Palmitoyl-CoA => trans-Hexadec-2-enoyl-CoA. Palmitoyl-CoA + FAD <=> trans-Hexadec-2-enoyl-CoA + FADH2 (R01279, EC 1.3.8.7, 1.3.99.-). Catalysed by acyl-CoA dehydrogenase: D172_020400; acyl-CoA dehydrogenase: fadE (D172_006195), D172_006340, D172_019130.
2. trans-Hexadec-2-enoyl-CoA <=> (S)-3-Hydroxyhexadecanoyl-CoA. (S)-3-Hydroxyhexadecanoyl-CoA <=> trans-Hexadec-2-enoyl-CoA + H2O (R04738, EC 4.2.1.17). Catalysed by 3-hydroxyacyl-CoA dehydrogenase / enoyl-CoA hydratase / 3-hydroxybutyryl-CoA epimerase: fadJ (D172_012915); 3-hydroxyacyl-CoA dehydrogenase / enoyl-CoA hydratase / 3-hydroxybutyryl-CoA epimerase / enoyl-CoA isomerase: fadB (D172_000125).
3. (S)-3-Hydroxyhexadecanoyl-CoA <=> 3-Oxopalmitoyl-CoA. (S)-3-Hydroxyhexadecanoyl-CoA + NAD+ <=> 3-Oxopalmitoyl-CoA + NADH + H+ (R04737, EC 1.1.1.35). Catalysed by 3-hydroxyacyl-CoA dehydrogenase / enoyl-CoA hydratase / 3-hydroxybutyryl-CoA epimerase: fadJ; 3-hydroxyacyl-CoA dehydrogenase / enoyl-CoA hydratase / 3-hydroxybutyryl-CoA epimerase / enoyl-CoA isomerase: fadB.
4. 3-Oxopalmitoyl-CoA <=> Tetradecanoyl-CoA + Acetyl-CoA. Tetradecanoyl-CoA + Acetyl-CoA <=> CoA + 3-Oxopalmitoyl-CoA (R03991, EC 2.3.1.16). Catalysed by acetyl-CoA acyltransferase: fadA (D172_000130), D172_012920.
5. Tetradecanoyl-CoA => trans-Tetradec-2-enoyl-CoA. Tetradecanoyl-CoA + FAD <=> trans-Tetradec-2-enoyl-CoA + FADH2 (R03990, EC 1.3.8.7, 1.3.99.-). Catalysed by acyl-CoA dehydrogenase: D172_020400; acyl-CoA dehydrogenase: fadE, D172_006340, D172_019130.
6. trans-Tetradec-2-enoyl-CoA <=> (S)-3-Hydroxytetradecanoyl-CoA. (S)-3-Hydroxytetradecanoyl-CoA <=> trans-Tetradec-2-enoyl-CoA + H2O (R04740, EC 4.2.1.17). Catalysed by 3-hydroxyacyl-CoA dehydrogenase / enoyl-CoA hydratase / 3-hydroxybutyryl-CoA epimerase: fadJ; 3-hydroxyacyl-CoA dehydrogenase / enoyl-CoA hydratase / 3-hydroxybutyryl-CoA epimerase / enoyl-CoA isomerase: fadB.
7. (S)-3-Hydroxytetradecanoyl-CoA <=> 3-Oxotetradecanoyl-CoA. (S)-3-Hydroxytetradecanoyl-CoA + NAD+ <=> 3-Oxotetradecanoyl-CoA + NADH (R04739, EC 1.1.1.35). Catalysed by 3-hydroxyacyl-CoA dehydrogenase / enoyl-CoA hydratase / 3-hydroxybutyryl-CoA epimerase: fadJ; 3-hydroxyacyl-CoA dehydrogenase / enoyl-CoA hydratase / 3-hydroxybutyryl-CoA epimerase / enoyl-CoA isomerase: fadB.
8. 3-Oxotetradecanoyl-CoA <=> Lauroyl-CoA + Acetyl-CoA. Lauroyl-CoA + Acetyl-CoA <=> CoA + 3-Oxotetradecanoyl-CoA (R03858, EC 2.3.1.16). Catalysed by acetyl-CoA acyltransferase: fadA, D172_012920.
9. Lauroyl-CoA => 2-trans-Dodecenoyl-CoA. Lauroyl-CoA + FAD <=> 2-trans-Dodecenoyl-CoA + FADH2 (R03857, EC 1.3.8.7, 1.3.99.-). Catalysed by acyl-CoA dehydrogenase: D172_020400; acyl-CoA dehydrogenase: fadE, D172_006340, D172_019130.
10. 2-trans-Dodecenoyl-CoA <=> (S)-3-Hydroxydodecanoyl-CoA. (S)-3-Hydroxydodecanoyl-CoA <=> 2-trans-Dodecenoyl-CoA + H2O (R04170, EC 4.2.1.17). Catalysed by 3-hydroxyacyl-CoA dehydrogenase / enoyl-CoA hydratase / 3-hydroxybutyryl-CoA epimerase: fadJ; 3-hydroxyacyl-CoA dehydrogenase / enoyl-CoA hydratase / 3-hydroxybutyryl-CoA epimerase / enoyl-CoA isomerase: fadB.
11. (S)-3-Hydroxydodecanoyl-CoA <=> 3-Oxododecanoyl-CoA. (S)-3-Hydroxydodecanoyl-CoA + NAD+ <=> 3-Oxododecanoyl-CoA + NADH + H+ (R04741, EC 1.1.1.35). Catalysed by 3-hydroxyacyl-CoA dehydrogenase / enoyl-CoA hydratase / 3-hydroxybutyryl-CoA epimerase: fadJ; 3-hydroxyacyl-CoA dehydrogenase / enoyl-CoA hydratase / 3-hydroxybutyryl-CoA epimerase / enoyl-CoA isomerase: fadB.
12. 3-Oxododecanoyl-CoA <=> Decanoyl-CoA + Acetyl-CoA. Decanoyl-CoA + Acetyl-CoA <=> CoA + 3-Oxododecanoyl-CoA (R04742, EC 2.3.1.16). Catalysed by acetyl-CoA acyltransferase: fadA, D172_012920.
13. Decanoyl-CoA => trans-Dec-2-enoyl-CoA. Decanoyl-CoA + FAD <=> trans-Dec-2-enoyl-CoA + FADH2 (R04754, EC 1.3.8.7, 1.3.99.-). Catalysed by acyl-CoA dehydrogenase: D172_020400; acyl-CoA dehydrogenase: fadE, D172_006340, D172_019130.
14. trans-Dec-2-enoyl-CoA <=> (S)-Hydroxydecanoyl-CoA. (S)-Hydroxydecanoyl-CoA <=> trans-Dec-2-enoyl-CoA + H2O (R04744, EC 4.2.1.17). Catalysed by 3-hydroxyacyl-CoA dehydrogenase / enoyl-CoA hydratase / 3-hydroxybutyryl-CoA epimerase: fadJ; 3-hydroxyacyl-CoA dehydrogenase / enoyl-CoA hydratase / 3-hydroxybutyryl-CoA epimerase / enoyl-CoA isomerase: fadB.
15. (S)-Hydroxydecanoyl-CoA <=> 3-Oxodecanoyl-CoA. Reaction R04743. No gene is listed for this step.
16. 3-Oxodecanoyl-CoA <=> Octanoyl-CoA + Acetyl-CoA. Octanoyl-CoA + Acetyl-CoA <=> CoA + 3-Oxodecanoyl-CoA (R03778, EC 2.3.1.16). Catalysed by acetyl-CoA acyltransferase: fadA, D172_012920.
17. Octanoyl-CoA => trans-Oct-2-enoyl-CoA. Octanoyl-CoA + FAD <=> trans-Oct-2-enoyl-CoA + FADH2 (R03777, EC 1.3.8.7, 1.3.99.-). Catalysed by acyl-CoA dehydrogenase: D172_020400; acyl-CoA dehydrogenase: fadE, D172_006340, D172_019130.
18. trans-Oct-2-enoyl-CoA <=> (S)-3-Hydroxyoctanoyl-CoA. (S)-3-Hydroxyoctanoyl-CoA <=> trans-Oct-2-enoyl-CoA + H2O (R04746, EC 4.2.1.17). Catalysed by 3-hydroxyacyl-CoA dehydrogenase / enoyl-CoA hydratase / 3-hydroxybutyryl-CoA epimerase: fadJ; 3-hydroxyacyl-CoA dehydrogenase / enoyl-CoA hydratase / 3-hydroxybutyryl-CoA epimerase / enoyl-CoA isomerase: fadB.
19. (S)-3-Hydroxyoctanoyl-CoA <=> 3-Oxooctanoyl-CoA. (S)-3-Hydroxyoctanoyl-CoA + NAD+ <=> 3-Oxooctanoyl-CoA + NADH + H+ (R04745, EC 1.1.1.35). Catalysed by 3-hydroxyacyl-CoA dehydrogenase / enoyl-CoA hydratase / 3-hydroxybutyryl-CoA epimerase: fadJ; 3-hydroxyacyl-CoA dehydrogenase / enoyl-CoA hydratase / 3-hydroxybutyryl-CoA epimerase / enoyl-CoA isomerase: fadB.
20. 3-Oxooctanoyl-CoA <=> Hexanoyl-CoA + Acetyl-CoA. Hexanoyl-CoA + Acetyl-CoA <=> CoA + 3-Oxooctanoyl-CoA (R04747, EC 2.3.1.16). Catalysed by acetyl-CoA acyltransferase: fadA, D172_012920.
21. Hexanoyl-CoA => trans-Hex-2-enoyl-CoA. Hexanoyl-CoA + FAD <=> trans-Hex-2-enoyl-CoA + FADH2 (R04751, EC 1.3.8.7, 1.3.99.-). Catalysed by acyl-CoA dehydrogenase: D172_020400; acyl-CoA dehydrogenase: fadE, D172_006340, D172_019130.
22. trans-Hex-2-enoyl-CoA <=> (S)-Hydroxyhexanoyl-CoA. (S)-Hydroxyhexanoyl-CoA <=> trans-Hex-2-enoyl-CoA + H2O (R04749, EC 4.2.1.17). Catalysed by 3-hydroxyacyl-CoA dehydrogenase / enoyl-CoA hydratase / 3-hydroxybutyryl-CoA epimerase: fadJ; 3-hydroxyacyl-CoA dehydrogenase / enoyl-CoA hydratase / 3-hydroxybutyryl-CoA epimerase / enoyl-CoA isomerase: fadB.
23. (S)-Hydroxyhexanoyl-CoA <=> 3-Oxohexanoyl-CoA. (S)-Hydroxyhexanoyl-CoA + NAD+ <=> 3-Oxohexanoyl-CoA + NADH + H+ (R04748, EC 1.1.1.35). Catalysed by 3-hydroxyacyl-CoA dehydrogenase / enoyl-CoA hydratase / 3-hydroxybutyryl-CoA epimerase: fadJ; 3-hydroxyacyl-CoA dehydrogenase / enoyl-CoA hydratase / 3-hydroxybutyryl-CoA epimerase / enoyl-CoA isomerase: fadB.
24. 3-Oxohexanoyl-CoA <=> Butanoyl-CoA + Acetyl-CoA. Acetyl-CoA + Butanoyl-CoA <=> CoA + 3-Oxohexanoyl-CoA (R01177, EC 2.3.1.16, 2.3.1.9). Catalysed by acetyl-CoA C-acetyltransferase: D172_009020; acetyl-CoA acyltransferase: fadA, D172_012920.
25. Butanoyl-CoA <=> Crotonoyl-CoA. Butanoyl-CoA + FAD <=> FADH2 + Crotonoyl-CoA (R01175, EC 1.3.8.7, 1.3.99.-). Catalysed by acyl-CoA dehydrogenase: D172_020400; acyl-CoA dehydrogenase: fadE, D172_006340, D172_019130.
26. Crotonoyl-CoA <=> (S)-3-Hydroxybutanoyl-CoA. (S)-3-Hydroxybutanoyl-CoA <=> Crotonoyl-CoA + H2O (R03026, EC 4.2.1.17). Catalysed by 3-hydroxyacyl-CoA dehydrogenase / enoyl-CoA hydratase / 3-hydroxybutyryl-CoA epimerase: fadJ; 3-hydroxyacyl-CoA dehydrogenase / enoyl-CoA hydratase / 3-hydroxybutyryl-CoA epimerase / enoyl-CoA isomerase: fadB.
27. (S)-3-Hydroxybutanoyl-CoA <=> Acetoacetyl-CoA. (S)-3-Hydroxybutanoyl-CoA + NAD+ <=> Acetoacetyl-CoA + NADH + H+ (R01975, EC 1.1.1.35). Catalysed by 3-hydroxyacyl-CoA dehydrogenase / enoyl-CoA hydratase / 3-hydroxybutyryl-CoA epimerase: fadJ; 3-hydroxyacyl-CoA dehydrogenase / enoyl-CoA hydratase / 3-hydroxybutyryl-CoA epimerase / enoyl-CoA isomerase: fadB.
28. Acetoacetyl-CoA <=> Acetyl-CoA. 2 Acetyl-CoA <=> CoA + Acetoacetyl-CoA (R00238, EC 2.3.1.16, 2.3.1.9). Catalysed by acetyl-CoA C-acetyltransferase: D172_009020; acetyl-CoA acyltransferase: fadA, D172_012920.

[Fatty acid biosynthesis, initiation (module M00082, complete in this genome)]
1. Acetyl-CoA => Malonyl-CoA. ATP + Acetyl-CoA + HCO3- <=> ADP + Orthophosphate + Malonyl-CoA (R00742, EC 6.4.1.2). Catalysed by acetyl-CoA carboxylase, biotin carboxylase subunit: D172_001705; acetyl-CoA carboxylase carboxyl transferase subunit alpha: D172_012565; acetyl-CoA carboxylase carboxyl transferase subunit beta: D172_012890; acetyl-CoA carboxylase biotin carboxyl carrier protein: D172_001700.
2. Malonyl-CoA => Malonyl-[acyl-carrier protein]. Malonyl-CoA + Acyl-carrier protein <=> CoA + Malonyl-[acyl-carrier protein] (R01626, EC 2.3.1.39). Catalysed by [acyl-carrier-protein] S-malonyltransferase: D172_007035.
3. From the substrate of step 1: Acetyl-CoA => Acetyl-[acyl-carrier protein]. Reaction R01624. No gene is listed for this step.
4. Acetyl-[acyl-carrier protein] + Malonyl-[acyl-carrier protein] => Acetoacetyl-[acp]. Reaction R04355 (D172_005715, D172_019365, D172_007050, D172_019380), as in step 1 of module M00083.
Alternative to steps 3-4: Acetyl-CoA + Malonyl-[acyl-carrier protein] => Acetoacetyl-[acp]. Acetyl-CoA + Malonyl-[acyl-carrier protein] <=> Acetoacetyl-[acp] + CoA + CO2 (R10707, EC 2.3.1.180). Catalysed by 3-oxoacyl-[acyl-carrier-protein] synthase III: D172_018760; acetoacetyl-[acyl-carrier protein] synthase: D172_009665.

[Further reactions]
Hexadecanoic acid => Palmitoyl-CoA. ATP + Hexadecanoic acid + CoA <=> AMP + Palmitoyl-CoA + Diphosphate (R01280, EC 6.2.1.3). Catalysed by long-chain-fatty-acid---CoA ligase: D172_019850, D172_020645.
Hexadecanoyl-[acp] => 3-Oxostearoyl-[acp]. Hexadecanoyl-[acp] + Malonyl-[acyl-carrier protein] <=> 3-Oxostearoyl-[acp] + Acyl-carrier protein + CO2 (R07762, EC 2.3.1.179, 2.3.1.41). Catalysed by 3-oxoacyl-[acyl-carrier-protein] synthase I: D172_005715, D172_019365; 3-oxoacyl-[acyl-carrier-protein] synthase II: D172_007050, D172_019380.
3-Oxostearoyl-[acp] => (3R)-3-Hydroxyoctadecanoyl-[acyl-carrier protein]. 3-Oxostearoyl-[acp] + NADPH + H+ <=> (3R)-3-Hydroxyoctadecanoyl-[acyl-carrier protein] + NADP+ (R07763, EC 1.1.1.100). Catalysed by 3-oxoacyl-[acyl-carrier protein] reductase: fabG.
(3R)-3-Hydroxyoctadecanoyl-[acyl-carrier protein] => (2E)-Octadecenoyl-[acp]. (3R)-3-Hydroxyoctadecanoyl-[acyl-carrier protein] <=> (2E)-Octadecenoyl-[acp] + H2O (R07764, EC 2.3.1.-, 4.2.1.-). Catalysed by 3-hydroxyacyl-[acyl-carrier-protein] dehydratase: D172_012620.
Links Stearoyl-CoA and Oleoyl-CoA. Stearoyl-CoA + 2 Ferrocytochrome b5 + Oxygen + 2 H+ <=> Oleoyl-CoA + 2 Ferricytochrome b5 + 2 H2O (R02222, EC 1.14.19.1). Catalysed by stearoyl-CoA desaturase (Delta-9 desaturase): D172_016715.
Links Stearoyl-CoA and Oleoyl-CoA. Stearoyl-CoA + NADPH + H+ + Oxygen <=> Oleoyl-CoA + NADP+ + 2 H2O (R12048, EC 1.14.19.-). Catalysed by NADPH-dependent stearoyl-CoA 9-desaturase: D172_010295; stearoyl-CoA 9-desaturase NADPH oxidoreductase: D172_010300.

[Modules complete in this genome]
beta-Oxidation, acyl-CoA synthesis (M00086)
Fatty acid biosynthesis, initiation (M00082)
Fatty acid biosynthesis, elongation (M00083)
beta-Oxidation (M00087)
